One subsystem of ecoli_k12 (kshitijtandon/fisabio-gapseq-workshop), a genome-scale metabolic model of an organism or community that the file does not name: 10 reactions and 5 genes.

- H2O + S-Adenosyl-homocysteine ⇌ Adenine + S-Ribosylhomocysteine in the cytosol. S-Adenosyl-L-homocysteine homocysteinylribohydrolase (EC 3.2.2.9), encoded by NP_414701.1.
- H2O + 5-Methylthioadenosine ⇌ Adenine + 5-Methylthio-D-ribose in the cytosol. Methylthioadenosine methylthioribohydrolase (EC 3.2.2.9, 3.2.2.16), encoded by NP_414701.1.
- H2O + 5'-Deoxyadenosine ⇌ Adenine + 5'-deoxyribose in the cytosol. 5'-deoxyadenosine nuclosidase (EC 3.2.2.9), encoded by NP_414701.1.
- H2O + 5'-Deoxyadenosine ⇌ Adenine + 5-Deoxy-D-ribose in the cytosol. 5'-deoxyadenosine nuclosidase (EC 3.2.2.9), encoded by NP_414701.1.
- H2O + S-Ribosylhomocysteine ⇌ Homocysteine + D-Ribose in the cytosol. S-(5-deoxy-D-ribos-5-yl)-L-homocysteine homocysteine-lyase (EC 4.4.1.21, 3.13.1.2), encoded by NP_417172.1.
- Homocysteine + 5-Methyltetrahydropteroyltri-L-glutamate → L-Methionine + Tetrahydropteroyltri-L-glutamate in the cytosol. 5-Methyltetrahydropteroyltri-L-glutamate:L-homocysteine S-methyltransferase (EC 2.1.1.14), encoded by NP_418273.1.
- H2O + ATP + L-Methionine → PPi + Phosphate + H+ + S-Adenosyl-L-methionine in the cytosol. ATP:L-methionine S-adenosyltransferase (EC 2.5.1.6, 2.4.2.13), encoded by NP_417417.1.
- 5-Methyltetrahydropteroyltri-L-glutamate + Selenohomocysteine ⇌ Tetrahydropteroyltri-L-glutamate + Selenomethionine in the cytosol. 5-methyltetrahydropteroyltri-L-glutamate:L-selenohomocysteine Se-methyltransferase (EC 2.1.1.14), encoded by NP_418273.1 or NP_418443.1.
- H2O + ATP + Selenomethionine → PPi + Phosphate + H+ + Se-Adenosylselenomethionine in the cytosol. ATP:L-selenomethione S-adenosyltransferase (EC 2.5.1.6, 2.4.2.13), encoded by NP_417417.1.
- S-Ribosylhomocysteine ⇌ Homocysteine + 4-5-dihydroxy-2-3-pentanedione in the cytosol. S-ribosylhomocysteine lyase (EC 4.4.1.21, 3.13.1.2), encoded by NP_417172.1.

Genes: NP_417417.1, NP_414701.1, NP_417172.1, NP_418273.1, NP_418443.1

Subsystem: S-adenosyl-L-methionine salvage I